A KEGG organism pathway
Organism: Hymenobacter sp. DG25B (Prokaryotes > Bacteria > Bacteroidota > Hymenobacter)
Projected from a reference pathway through KEGG orthologs, so not all of it need apply to this organism.

Reaction sequence 1 (genes listed for only part of it)
1) Chorismate <=> Isochorismate (R01717, EC 5.4.4.2). Catalysed by isochorismate synthase: PK28_12850.
2) Isochorismate => 2-Succinyl-5-enolpyruvyl-6-hydroxy-3-cyclohexene-1-carboxylate. Isochorismate + 2-Oxoglutarate <=> 2-Succinyl-5-enolpyruvyl-6-hydroxy-3-cyclohexene-1-carboxylate + CO2 (R08165, EC 2.2.1.9). Catalysed by 2-succinyl-5-enolpyruvyl-6-hydroxy-3-cyclohexene-1-carboxylate synthase: PK28_12855.
3) 2-Succinyl-5-enolpyruvyl-6-hydroxy-3-cyclohexene-1-carboxylate => (1R,6R)-6-Hydroxy-2-succinylcyclohexa-2,4-diene-1-carboxylate. Reaction R08166. No gene is listed for this step.
4) (1R,6R)-6-Hydroxy-2-succinylcyclohexa-2,4-diene-1-carboxylate => 2-Succinylbenzoate. 2-Succinylbenzoate + H2O <=> (1R,6R)-6-Hydroxy-2-succinylcyclohexa-2,4-diene-1-carboxylate (R04031, EC 4.2.1.113). Catalysed by o-succinylbenzoate synthase: PK28_12230.
5) 2-Succinylbenzoate => 2-Succinylbenzoyl-CoA. ATP + 2-Succinylbenzoate + CoA <=> AMP + Diphosphate + 2-Succinylbenzoyl-CoA (R04030, EC 6.2.1.26). Catalysed by o-succinylbenzoate---CoA ligase: PK28_12875.
6) 2-Succinylbenzoyl-CoA <=> 1,4-Dihydroxy-2-naphthoyl-CoA. 2-Succinylbenzoyl-CoA <=> 1,4-Dihydroxy-2-naphthoyl-CoA + H2O (R07263, EC 4.1.3.36). Catalysed by naphthoate synthase: PK28_12860.
7) 1,4-Dihydroxy-2-naphthoyl-CoA => 1,4-Dihydroxy-2-naphthoate. 1,4-Dihydroxy-2-naphthoyl-CoA + H2O <=> 1,4-Dihydroxy-2-naphthoate + CoA (R07262, EC 3.1.2.28). Catalysed by 1,4-dihydroxy-2-naphthoyl-CoA hydrolase: PK28_12845.
8) 1,4-Dihydroxy-2-naphthoate + all-trans-Polyprenyl diphosphate => Demethylmenaquinol. all-trans-Polyprenyl diphosphate + 1,4-Dihydroxy-2-naphthoate <=> Demethylmenaquinol + Diphosphate + CO2 (R10757, EC 2.5.1.74). Catalysed by 1,4-dihydroxy-2-naphthoate polyprenyltransferase: PK28_13105.
9) Demethylmenaquinol => Menaquinol. Demethylmenaquinol + S-Adenosyl-L-methionine <=> Menaquinol + S-Adenosyl-L-homocysteine (R09736, EC 2.1.1.163). Catalysed by demethylmenaquinone methyltransferase / 2-methoxy-6-polyprenyl-1,4-benzoquinol methylase: PK28_09045.

Further reactions
  2-Methoxy-6-all-trans-polyprenyl-1,4-benzoquinol => 5-Methoxy-2-methyl-3-(all-trans-polyprenyl)benzene-1,4-diol. S-Adenosyl-L-methionine + 2-Methoxy-6-all-trans-polyprenyl-1,4-benzoquinol <=> S-Adenosyl-L-homocysteine + 5-Methoxy-2-methyl-3-(all-trans-polyprenyl)benzene-1,4-diol (R09737, EC 2.1.1.201). Catalysed by demethylmenaquinone methyltransferase / 2-methoxy-6-polyprenyl-1,4-benzoquinol methylase: PK28_09045.
  3-(4-Hydroxyphenyl)pyruvate => Homogentisate. 3-(4-Hydroxyphenyl)pyruvate + Oxygen <=> Homogentisate + CO2 (R02521, EC 1.13.11.27). Catalysed by 4-hydroxyphenylpyruvate dioxygenase: PK28_12190.
  2-Polyprenyl-6-methoxy-1,4-benzoquinone + S-Adenosyl-L-methionine <=> 2-Polyprenyl-3-methyl-6-methoxy-1,4-benzoquinone + S-Adenosyl-L-homocysteine (R08774). Catalysed by demethylmenaquinone methyltransferase / 2-methoxy-6-polyprenyl-1,4-benzoquinol methylase: PK28_09045.

The pathway described above: Ubiquinone and other terpenoid-quinone biosynthesis - Hymenobacter sp. DG25B
KEGG pathway hyd00130
Class: Metabolism > Metabolism of cofactors and vitamins
